akk_GCF_018847155.1 (Zhangjyfree/fast-mic-manuscript): diethylphosphate degradation
Organism: an organism or community that the file does not name
5 reactions and 1 gene.

1. Glycerone phosphate phosphohydrolase (alkaline optimum) (rxn00743_c0), EC 3.1.3.1
   H2O + Glycerone-phosphate → Phosphate + Glycerone  (cytosol)

2. thiamin monophosphate phosphohydrolase (rxn01539_c0), EC 3.1.3.100
   H2O + Thiamine phosphate → Phosphate + Thiamin  (cytosol)
   Genes: NZ_CP072024_1_1318

3. 4-Nitrophenyl phosphate phosphohydrolase (rxn02166_c0), EC 3.1.3.1
   H2O + 4-Nitrophenyl phosphate → Phosphate + PNP  (cytosol)

4. 2-Amino-4-hydroxy-6-(erythro-1,2,3-trihydroxypropyl) dihydropteridine triphosphate phosphohydrolase (alkaline optimum) (rxn03167_c0), EC 3.1.3.1
   3 H2O + 7,8-Dihydroneopterin 3'-triphosphate → 3 Phosphate + 2 H+ + Dihydroneopterin  (cytosol)

5. alkaline phosphatase (rxn25123_c0), EC 3.1.3.1
   H2O + ethylphosphate → Phosphate + Ethanol  (cytosol)